Pathway: Nucleotide metabolism - Actinotignum urinale
KEGG pathway auu01232
Organism: Actinotignum urinale (Prokaryotes > Bacteria > Actinomycetota > Actinotignum)
Genes are placed on KEGG's reference pathway by orthology. The organism may not use every step.
Only part of this genome's gene assignments is listed here.
Class: Pathway map

[Guanine ribonucleotide biosynthesis, IMP => GDP,GTP (module M00050, partly present)]
1) IMP => Xanthosine 5'-phosphate. IMP + NAD+ + H2O <=> Xanthosine 5'-phosphate + NADH + H+ (R01130, EC 1.1.1.205). Catalysed by IMP dehydrogenase: guaB (CJ184_005010).
2) Xanthosine 5'-phosphate => GMP. ATP + Xanthosine 5'-phosphate + Ammonia <=> AMP + Diphosphate + GMP (R01230, EC 6.3.5.2). Catalysed by GMP synthase (glutamine-hydrolysing): guaA (CJ184_005090). Alternatively: ATP + Xanthosine 5'-phosphate + L-Glutamine + H2O <=> AMP + Diphosphate + GMP + L-Glutamate (R01231, EC 6.3.5.2). Catalysed by GMP synthase (glutamine-hydrolysing): guaA.
3) GMP <=> GDP. ATP + GMP <=> ADP + GDP (R00332, EC 2.7.4.8). Catalysed by guanylate kinase: gmk (CJ184_007080).
4) GDP <=> GTP. Reaction R00330.

[Deoxyribonucleotide biosynthesis, ADP/GDP/CDP/UDP => dATP/dGTP/dCTP/dUTP (module M00053, partly present)]
1) ADP => dADP. dADP + Thioredoxin disulfide + H2O <=> Thioredoxin + ADP (R02017, EC 1.17.4.1). Catalysed by ribonucleoside-diphosphate reductase alpha chain: nrdE (CJ184_002635); ribonucleoside-diphosphate reductase beta chain: nrdF (CJ184_002620).
2) dADP <=> dATP. Reaction R01137.
3) New starting compound: GDP => dGDP. dGDP + Thioredoxin disulfide + H2O <=> GDP + Thioredoxin (R02019, EC 1.17.4.1). Catalysed by ribonucleoside-diphosphate reductase alpha chain: nrdE; ribonucleoside-diphosphate reductase beta chain: nrdF.
4) dGDP <=> dGTP. Reaction R01857.
5) New starting compound: CDP => dCDP. dCDP + Thioredoxin disulfide + H2O <=> Thioredoxin + CDP (R02024, EC 1.17.4.1). Catalysed by ribonucleoside-diphosphate reductase alpha chain: nrdE; ribonucleoside-diphosphate reductase beta chain: nrdF.
6) dCDP <=> dCTP. Reaction R02326.
7) New starting compound: UDP <=> dUDP. dUDP + Thioredoxin disulfide + H2O <=> Thioredoxin + UDP (R02018, EC 1.17.4.1). Catalysed by ribonucleoside-diphosphate reductase alpha chain: nrdE; ribonucleoside-diphosphate reductase beta chain: nrdF.
8) dUDP <=> dUTP. Reaction R02331.

[Adenine ribonucleotide degradation, AMP => Urate (module M00958, partly present)]
1) AMP => IMP. Reaction R00181.
2) IMP => Inosine. IMP + H2O <=> Inosine + Orthophosphate (R01126, EC 3.1.3.5). Catalysed by 5'-nucleotidase: CJ184_002115.
3) From the substrate of step 1: AMP => Adenosine. AMP + H2O <=> Adenosine + Orthophosphate (R00183, EC 3.1.3.5). Catalysed by 5'-nucleotidase: CJ184_002115.
4) Adenosine => Inosine. Adenosine + H2O <=> Inosine + Ammonia (R01560, EC 3.5.4.4). Catalysed by purine-nucleoside/S-methyl-5'-thioadenosine phosphorylase / adenosine deaminase: CJ184_000555.
5) Inosine <=> Hypoxanthine. Inosine + Orthophosphate <=> Hypoxanthine + alpha-D-Ribose 1-phosphate (R01863, EC 2.4.2.1). Catalysed by purine-nucleoside/S-methyl-5'-thioadenosine phosphorylase / adenosine deaminase: CJ184_000555.
6) Hypoxanthine => Xanthine. Reaction R01768 or R01769.
7) Xanthine => Urate. Reaction R02103 or R02107.

[Adenine ribonucleotide biosynthesis, IMP => ADP,ATP (module M00049, partly present)]
1) IMP => N6-(1,2-Dicarboxyethyl)-AMP. GTP + IMP + L-Aspartate <=> GDP + Orthophosphate + N6-(1,2-Dicarboxyethyl)-AMP (R01135, EC 6.3.4.4). Catalysed by adenylosuccinate synthase: CJ184_003415.
2) N6-(1,2-Dicarboxyethyl)-AMP => AMP. N6-(1,2-Dicarboxyethyl)-AMP <=> Fumarate + AMP (R01083, EC 4.3.2.2). Catalysed by adenylosuccinate lyase: purB (CJ184_002420).
3) AMP <=> ADP. ATP + AMP <=> 2 ADP (R00127, EC 2.7.4.3). Catalysed by adenylate kinase: CJ184_004885.
4) ADP <=> ATP. Reaction R00331.

[Pyrimidine ribonucleotide biosynthesis, UMP => UDP/UTP,CDP/CTP (module M00052, partly present)]
1) UMP <=> UDP. ATP + UMP <=> ADP + UDP (R00158, EC 2.7.4.22). Catalysed by uridylate kinase: pyrH (CJ184_000835).
2) UDP <=> UTP. Reaction R00156.
3) UTP => CTP. ATP + UTP + Ammonia <=> ADP + Orthophosphate + CTP (R00571, EC 6.3.4.2). Catalysed by CTP synthase: CJ184_007585. Alternatively: ATP + UTP + L-Glutamine + H2O <=> ADP + Orthophosphate + CTP + L-Glutamate (R00573, EC 6.3.4.2). Catalysed by CTP synthase: CJ184_007585.
4) CTP <=> CDP. Reaction R00570.

[Pyrimidine deoxyribonucleotide biosynthesis, UDP => dTTP (module M00938, partly present)]
1) UDP <=> dUDP. Reaction R02018 (nrdE, nrdF), as in step 7 of module M00053.
2) dUDP <=> dUTP. Reaction R02331.
3) dUTP => dUMP. Reaction R02100.
4) dUMP => dTMP. dUMP + 5,10-Methylenetetrahydrofolate <=> Dihydrofolate + dTMP (R02101, EC 2.1.1.45). Catalysed by thymidylate synthase: CJ184_001485.
5) dTMP => dTDP. ATP + dTMP <=> ADP + dTDP (R02094, EC 2.7.4.9). Catalysed by dTMP kinase: tmk (CJ184_003755).
6) dTDP <=> dTTP. Reaction R02093.

[Guanine ribonucleotide degradation, GMP => Urate (module M00959, partly present)]
1) GMP => Guanosine. GMP + H2O <=> Guanosine + Orthophosphate (R01227, EC 3.1.3.5). Catalysed by 5'-nucleotidase: CJ184_002115.
2) Guanosine <=> Guanine. Guanosine + Orthophosphate <=> Guanine + alpha-D-Ribose 1-phosphate (R02147, EC 2.4.2.1). Catalysed by purine-nucleoside/S-methyl-5'-thioadenosine phosphorylase / adenosine deaminase: CJ184_000555.
3) Guanine => Xanthine. Reaction R01676.
4) Xanthine => Urate. Reaction R02103 or R02107.

[Further reactions]
- Adenine <=> AMP. AMP + Diphosphate <=> Adenine + 5-Phospho-alpha-D-ribose 1-diphosphate (R00190, EC 2.4.2.7). Catalysed by adenine phosphoribosyltransferase: CJ184_007510.
- Adenine => Hypoxanthine. Adenine + H2O <=> Hypoxanthine + Ammonia (R01244, EC 3.5.4.2). Catalysed by adenine deaminase: CJ184_003190; adenine deaminase: add (CJ184_003195).
- Hypoxanthine => IMP. IMP + Diphosphate <=> Hypoxanthine + 5-Phospho-alpha-D-ribose 1-diphosphate (R01132, EC 2.4.2.8). Catalysed by hypoxanthine phosphoribosyltransferase: hpt (CJ184_001980).
- GMP => IMP. IMP + Ammonia + NADP+ <=> GMP + NADPH + H+ (R01134, EC 1.7.1.7). Catalysed by GMP reductase: CJ184_000190.
- dGTP => Deoxyguanosine. dGTP + H2O <=> Deoxyguanosine + Triphosphate (R01856, EC 3.1.5.1). Catalysed by dGTPase: CJ184_000460.
- dGMP => Deoxyguanosine. dGMP + H2O <=> Deoxyguanosine + Orthophosphate (R01968, EC 3.1.3.5). Catalysed by 5'-nucleotidase: CJ184_002115.
- Guanine => GMP. GMP + Diphosphate <=> Guanine + 5-Phospho-alpha-D-ribose 1-diphosphate (R01229, EC 2.4.2.8). Catalysed by hypoxanthine phosphoribosyltransferase: hpt.
- dGMP <=> dGDP. ATP + dGMP <=> ADP + dGDP (R02090, EC 2.7.4.8). Catalysed by guanylate kinase: gmk.
- Uracil => UMP. UMP + Diphosphate <=> Uracil + 5-Phospho-alpha-D-ribose 1-diphosphate (R00966, EC 2.4.2.9). Catalysed by uracil phosphoribosyltransferase: upp (CJ184_003330).
- UMP => Uridine. UMP + H2O <=> Uridine + Orthophosphate (R00963, EC 3.1.3.5). Catalysed by 5'-nucleotidase: CJ184_002115.
- Uridine => Uracil. Uridine + H2O <=> Uracil + D-Ribose (R01080, EC 3.2.2.3). Catalysed by inosine/uridine nucleosidase: CJ184_003460.
- CMP => Cytidine. CMP + H2O <=> Cytidine + Orthophosphate (R00511, EC 3.1.3.5). Catalysed by 5'-nucleotidase: CJ184_002115.
- CMP <=> CDP. ATP + CMP <=> ADP + CDP (R00512, EC 2.7.4.25). Catalysed by CMP/dCMP kinase: cmk (CJ184_006875).
- dUMP => dUDP. ATP + dUMP <=> ADP + dUDP (R02098, EC 2.7.4.9). Catalysed by dTMP kinase: tmk.
- dUMP => Deoxyuridine. dUMP + H2O <=> Deoxyuridine + Orthophosphate (R02102, EC 3.1.3.5). Catalysed by 5'-nucleotidase: CJ184_002115.
- dCMP => Deoxycytidine. dCMP + H2O <=> Deoxycytidine + Orthophosphate (R01664, EC 3.1.3.5). Catalysed by 5'-nucleotidase: CJ184_002115.
- dCMP <=> dCDP. ATP + dCMP <=> ADP + dCDP (R01665, EC 2.7.4.25). Catalysed by CMP/dCMP kinase: cmk.
- dCTP => dUTP. dCTP + H2O <=> dUTP + Ammonia (R02325, EC 3.5.4.13). Catalysed by dCTP deaminase: dcd (CJ184_003240).
- dTMP => Thymidine. dTMP + H2O <=> Thymidine + Orthophosphate (R01569, EC 3.1.3.5). Catalysed by 5'-nucleotidase: CJ184_002115.
- Inosine => Hypoxanthine. Inosine + H2O <=> Hypoxanthine + D-Ribose (R01770, EC 3.2.2.2). Catalysed by inosine/uridine nucleosidase: CJ184_003460.
- Adenosine <=> Adenine. Adenosine + Orthophosphate <=> Adenine + alpha-D-Ribose 1-phosphate (R01561, EC 2.4.2.1). Catalysed by purine-nucleoside/S-methyl-5'-thioadenosine phosphorylase / adenosine deaminase: CJ184_000555.
- Xanthine => Xanthosine 5'-phosphate. Xanthosine 5'-phosphate + Diphosphate <=> Xanthine + 5-Phospho-alpha-D-ribose 1-diphosphate (R02142, EC 2.4.2.8). Catalysed by hypoxanthine phosphoribosyltransferase: hpt.
- Xanthosine 5'-phosphate => Xanthosine. Xanthosine 5'-phosphate + H2O <=> Xanthosine + Orthophosphate (R02719, EC 3.1.3.5). Catalysed by 5'-nucleotidase: CJ184_002115.
- ATP => dATP. ATP + Formate <=> dATP + CO2 + H2O (R11634, EC 1.1.98.6). Catalysed by ribonucleoside-triphosphate reductase (formate): nrdD (CJ184_001520).
- GTP => dGTP. GTP + Formate <=> dGTP + CO2 + H2O (R11633, EC 1.1.98.6). Catalysed by ribonucleoside-triphosphate reductase (formate): nrdD.
- UTP => dUTP. UTP + Formate <=> dUTP + CO2 + H2O (R11635, EC 1.1.98.6). Catalysed by ribonucleoside-triphosphate reductase (formate): nrdD.
- CTP => dCTP. CTP + Formate <=> dCTP + CO2 + H2O (R11636, EC 1.1.98.6). Catalysed by ribonucleoside-triphosphate reductase (formate): nrdD.
- XTP => Xanthosine 5'-phosphate. XTP + H2O <=> Xanthosine 5'-phosphate + Diphosphate (R02720, EC 3.6.1.66). Catalysed by XTP/dITP diphosphohydrolase: rdgB (CJ184_005920).
- dITP => 2'-Deoxyinosine 5'-phosphate. dITP + H2O <=> 2'-Deoxyinosine 5'-phosphate + Diphosphate (R03531, EC 3.6.1.66). Catalysed by XTP/dITP diphosphohydrolase: rdgB.
- 2'-Deoxyinosine 5'-phosphate => Deoxyinosine. 2'-Deoxyinosine 5'-phosphate + H2O <=> Deoxyinosine + Orthophosphate (R12958, EC 3.1.3.5). Catalysed by 5'-nucleotidase: CJ184_002115.
- dAMP <=> dADP. ATP + dAMP <=> ADP + dADP (R01547, EC 2.7.4.3). Catalysed by adenylate kinase: CJ184_004885.
- dAMP => Deoxyadenosine. dAMP + H2O <=> Deoxyadenosine + Orthophosphate (R02088, EC 3.1.3.5). Catalysed by 5'-nucleotidase: CJ184_002115.
